One subsystem of bin72.mdl (vicru93/Community-scale-metabolic-modelling-in-AD), a genome-scale metabolic model of an organism or community that the file does not name: 16 reactions and 39 genes.
The model file names no subsystems; reactions are grouped by the subsystem or pathway that their identifiers have in BiGG, VMH, KEGG or MetaCyc, so a group may be only a fragment of its pathway.

- H2O + 2 ATP + CO2 + NH3 => 2 ADP + Phosphate + 3 H+ + Carbamoylphosphate in the cytosol. Carbon-dioxide:ammonia ligase (ADP-forming,carbamate-phosphorylating) (EC 6.3.4.16), encoded by bin72.fa_assembly.RAST.CDS.423_mRNA and bin72.fa_assembly.RAST.CDS.423.
- H2O + NAD + L-Alanine <=> NADH + NH3 + Pyruvate + H+ in the cytosol. L-Alanine:NAD+ oxidoreductase (deaminating) (EC 1.4.1.1), encoded by bin72.fa_assembly.RAST.CDS.1666_mRNA and bin72.fa_assembly.RAST.CDS.1891_mRNA and bin72.fa_assembly.RAST.CDS.1666 and bin72.fa_assembly.RAST.CDS.1891.
- 2-Oxoglutarate + L-Alanine <=> Pyruvate + L-Glutamate in the cytosol. L-Alanine:2-oxoglutarate aminotransferase (EC 2.6.1.2), encoded by bin72.fa_assembly.RAST.CDS.853 and bin72.fa_assembly.RAST.CDS.853_mRNA.
- ATP + NH3 + L-Glutamate => ADP + Phosphate + L-Glutamine + H+ in the cytosol. L-Glutamate:ammonia ligase (ADP-forming) (EC 6.3.1.2), encoded by bin72.fa_assembly.RAST.CDS.976_mRNA and bin72.fa_assembly.RAST.CDS.976.
- H2O + ATP + L-Aspartate + L-Glutamine => PPi + AMP + L-Glutamate + 2 H+ + L-Asparagine in the cytosol. L-aspartate:L-glutamine amido-ligase (AMP-forming) (EC 6.3.5.4), encoded by bin72.fa_assembly.RAST.CDS.973_mRNA and bin72.fa_assembly.RAST.CDS.973.
- H2O + NADP + L-Glutamate <=> NADPH + NH3 + 2-Oxoglutarate + H+ in the cytosol. L-Glutamate:NADP+ oxidoreductase (deaminating) (EC 1.4.1.4, 1.4.1.3), encoded by (bin72.fa_assembly.RAST.CDS.1410_mRNA and bin72.fa_assembly.RAST.CDS.1410) or (bin72.fa_assembly.RAST.CDS.974_mRNA and bin72.fa_assembly.RAST.CDS.974) or (bin72.fa_assembly.RAST.CDS.1761_mRNA and bin72.fa_assembly.RAST.CDS.810 and bin72.fa_assembly.RAST.CDS.1761 and bin72.fa_assembly.RAST.CDS.975_mRNA and bin72.fa_assembly.RAST.CDS.810_mRNA and bin72.fa_assembly.RAST.CDS.975).
- 2-Oxoglutarate + L-Aspartate <=> L-Glutamate + Oxaloacetate in the cytosol. L-Aspartate:2-oxoglutarate aminotransferase (EC 2.6.1.1), encoded by (bin72.fa_assembly.RAST.CDS.132 and bin72.fa_assembly.RAST.CDS.2016 and bin72.fa_assembly.RAST.CDS.2016_mRNA) or bin72.fa_assembly.RAST.CDS.132.
- NADP + 2 L-Glutamate <=> NADPH + 2-Oxoglutarate + L-Glutamine + H+ in the cytosol. L-Glutamate:NADP+ oxidoreductase (transaminating) (EC 1.4.1.13), encoded by bin72.fa_assembly.RAST.CDS.1761_mRNA and bin72.fa_assembly.RAST.CDS.974_mRNA and bin72.fa_assembly.RAST.CDS.810 and bin72.fa_assembly.RAST.CDS.1761 and bin72.fa_assembly.RAST.CDS.974 and bin72.fa_assembly.RAST.CDS.975_mRNA and bin72.fa_assembly.RAST.CDS.810_mRNA and bin72.fa_assembly.RAST.CDS.975.
- H2O + L-Glutamine => NH3 + L-Glutamate in the cytosol. L-Glutamine amidohydrolase (EC 3.5.1.2, 6.3.5.5, 3.5.1.38, 6.3.5.4), encoded by bin72.fa_assembly.RAST.CDS.288 and bin72.fa_assembly.RAST.CDS.414_mRNA and bin72.fa_assembly.RAST.CDS.414.
- 2 H2O + NADP + 1-Pyrroline-5-carboxylate <=> NADPH + L-Glutamate + H+ in the cytosol. (S)-1-pyrroline-5-carboxylate:NADP+ oxidoreductase (EC 1.5.1.12), encoded by bin72.fa_assembly.RAST.CDS.471.
- L-Glutamine + D-fructose-6-phosphate => L-Glutamate + D-Glucosamine phosphate in the cytosol. L-glutamine:D-fructose-6-phosphate isomerase (deaminating) (EC 2.6.1.16), no gene assigned.
- H2O + L-Asparagine => NH3 + L-Aspartate in the cytosol. L-Asparagine amidohydrolase (EC 3.5.1.1, 3.5.1.38), encoded by bin72.fa_assembly.RAST.CDS.603 and bin72.fa_assembly.RAST.CDS.603_mRNA.
- H2O + O2 + L-Aspartate => NH3 + H2O2 + Oxaloacetate in the cytosol. L-Aspartic acid:oxygen oxidoreductase (deaminating) (EC 1.4.3.16, 1.4.3.2), encoded by bin72.fa_assembly.RAST.CDS.997_mRNA and bin72.fa_assembly.RAST.CDS.997.
- ATP + NH3 + L-Aspartate => PPi + AMP + 2 H+ + L-Asparagine in the cytosol. L-Aspartate:ammonia ligase (AMP-forming) (EC 6.3.5.4, 6.3.1.1), encoded by bin72.fa_assembly.RAST.CDS.236 and bin72.fa_assembly.RAST.CDS.236_mRNA.
- ATP + L-Aspartate + Citrulline => PPi + AMP + 2 H+ + L-Argininosuccinate in the cytosol. L-Citrulline:L-aspartate ligase (AMP-forming) (EC 6.3.4.5), encoded by bin72.fa_assembly.RAST.CDS.1326 and bin72.fa_assembly.RAST.CDS.1326_mRNA.
- L-Argininosuccinate <=> L-Arginine + Fumarate in the cytosol. 2-(Nomega-L-arginino)succinate arginine-lyase (fumarate-forming) (EC 4.3.2.1), encoded by bin72.fa_assembly.RAST.CDS.1319_mRNA and bin72.fa_assembly.RAST.CDS.1319.

Subsystem: Alanine, aspartate and glutamate metabolism